GCA_000024265.1 (dienerlab/2026_strain_course): genome-scale metabolic model of an organism or community that the file does not name
File GCA_000024265.1.xml.gz in the GitHub repository dienerlab/2026_strain_course.
gapseq version: 2.1.0; Sequence DB version: 1.5 (Bacteria, 2026-05-29)

The model has 1572 reactions, 1447 metabolites and 419 genes. Metabolites by compartment: cytosol 1280, extracellular space 159, periplasm 8.

Subsystems (reactions, genes):
- Reactions with no subsystem: 396, 93
- Exchange and demand reactions: 158, 0
- palmitate biosynthesis II (type II fatty acid synthase): 115, 14
- stearate biosynthesis II (bacteria and plants): 115, 14
- PWY-8279: 114, 14
- stearate biosynthesis IV: 101, 13
- fatty acid elongation -- saturated: 89, 10
- anteiso-branched-chain fatty acid biosynthesis: 87, 15
- odd iso-branched-chain fatty acid biosynthesis: 87, 15
- even iso-branched-chain fatty acid biosynthesis: 87, 15
- palmitoleate biosynthesis I (from (5Z)-dodec-5-enoate): 82, 14
- streptorubin B biosynthesis: 78, 10
- mycolate biosynthesis: 78, 10
- 8-amino-7-oxononanoate biosynthesis I: 76, 10
- gondoate biosynthesis (anaerobic): 76, 10
- oleate biosynthesis IV (anaerobic): 76, 10
- (5Z)-dodecenoate biosynthesis II: 76, 10
- (5Z)-dodecenoate biosynthesis I: 76, 10
- cis-vaccenate biosynthesis: 71, 14
- oleate beta-oxidation: 62, 6
- 8-amino-7-oxononanoate biosynthesis IV: 58, 8
- octane oxidation: 57, 5
- fatty acid salvage: 53, 5
- L-tryptophan degradation V (side chain pathway): 47, 4
- ethanol degradation II: 44, 7
- PWY-8427: 44, 7
- aromatic biogenic amine degradation (bacteria): 42, 3
- glycolysis I (from glucose 6-phosphate): 41, 7
- heterolactic fermentation: 40, 9
- palmitate biosynthesis I (type I fatty acid synthase): 40, 14
- pyruvate fermentation to isobutanol (engineered): 39, 5
- glycolysis III (from glucose): 38, 6
- glycolysis IV (plant cytosol): 37, 8
- glycolysis II (from fructose 6-phosphate): 37, 7
- long chain fatty acid ester synthesis (engineered): 35, 4
- 6-gingerol analog biosynthesis (engineered): 35, 4
- long-chain fatty acid activation: 33, 3
- wax esters biosynthesis II: 33, 3
- TCA cycle IV (2-oxoglutarate decarboxylase): 29, 6
- 3-methylbutanol biosynthesis (engineered): 28, 6
- butanol and isobutanol biosynthesis (engineered): 27, 5
- methylglyoxal degradation III: 27, 3
- methylaspartate cycle: 26, 5
- TCA cycle I (prokaryotic): 26, 5
- reductive TCA cycle I: 25, 5
- TCA cycle V (2-oxoglutarate synthase): 25, 4
- 1,3-propanediol biosynthesis (engineered): 25, 1
- acetylene degradation: 24, 6
- partial TCA cycle (obligate autotrophs): 24, 4
- L-valine degradation II: 24, 3
- ethanolamine utilization: 23, 4
- hypotaurine degradation: 23, 2
- limonene degradation IV (anaerobic): 23, 2
- TCA cycle VII (acetate-producers): 23, 3
- TCA cycle VI (Helicobacter): 23, 3
- (S)-propane-1,2-diol degradation: 23, 4
- adipate degradation: 23, 2
- L-isoleucine biosynthesis I (from threonine): 22, 4
- L-isoleucine biosynthesis III: 22, 5
- Bifidobacterium shunt: 22, 8
- L-valine biosynthesis: 21, 4
- adenosine deoxyribonucleotides de novo biosynthesis II: 21, 3
- guanosine deoxyribonucleotides de novo biosynthesis II: 21, 3
- BIFIDOSHUNT2: 21, 8
- pyruvate fermentation to ethanol III: 21, 3
- formaldehyde assimilation II (assimilatory RuMP Cycle): 21, 1
- tRNA charging: 21, 20
- pyruvate fermentation to ethanol II: 20, 3
- pyrimidine deoxyribonucleotides biosynthesis from CTP: 20, 4
- Entner-Doudoroff pathway III (semi-phosphorylative): 20, 7
- gluconeogenesis I: 20, 8
- ethanol degradation I: 20, 2
- pyruvate fermentation to ethanol I: 20, 2
- L-isoleucine biosynthesis II: 19, 7
- pyrimidine deoxyribonucleotides de novo biosynthesis III: 19, 4
- reductive TCA cycle II: 19, 6
- L-methionine biosynthesis I: 19, 3
- phenylethylamine degradation I: 19, 2
- TYR-DEG-4HPAC: 19, 2
- L-isoleucine biosynthesis IV: 18, 5
- pyrimidine deoxyribonucleotides de novo biosynthesis I: 18, 3
- adenine and adenosine salvage III: 18, 3
- guanine and guanosine salvage: 18, 3
- TCA cycle VIII (Chlamydia): 18, 5
- L-tyrosine degradation V (Stickland reaction): 18, 6
- L-tryptophan degradation VI (via tryptamine): 18, 1
- BAI-PWY: 18, 6
- UTP and CTP de novo biosynthesis: 17, 2
- guanosine ribonucleotides de novo biosynthesis: 17, 2
- guanosine deoxyribonucleotides de novo biosynthesis I: 17, 2
- adenosine deoxyribonucleotides de novo biosynthesis: 17, 2
- L-phenylalanine degradation VI (Stickland reaction): 17, 6
- pyrimidine deoxyribonucleotides de novo biosynthesis II: 16, 1
- (S)-lactate fermentation to propanoate, acetate and hydrogen: 16, 6
- PWY-8440: 16, 4
- ppGpp biosynthesis: 15, 1
- pyrimidine deoxyribonucleotide phosphorylation: 15, 1
- CMP phosphorylation: 15, 1
- adenine and adenosine salvage I: 15, 2
- PWY-8017-2: 15, 6
- platensimycin biosynthesis: 15, 2
- PEPTIDOGLYCANSYN-PWY2: 14, 11
- FOLATE-SYN-GS1: 14, 5
- phenylacetate degradation I (aerobic): 14, 4
- pyruvate fermentation to hexanol (engineered): 14, 2
- purine deoxyribonucleosides salvage: 13, 1
- PWY-8086-GS: 13, 4
- pyruvate fermentation to butanol I: 13, 5
- L-valine degradation I: 13, 4
- inosine 5'-phosphate degradation: 13, 2
- xanthine and xanthosine salvage: 13, 3
- ethylmalonyl-CoA pathway: 13, 3
- PWY-8425: 13, 3
- fatty acid beta-oxidation I: 13, 0
- benzoyl-CoA degradation I (aerobic): 13, 0
- benzoyl-CoA biosynthesis: 13, 0
- methyl ketone biosynthesis (engineered): 13, 0
- adipate biosynthesis: 13, 0
- fatty acid biosynthesis initiation I: 13, 10
- UDP-N-acetylmuramoyl-pentapeptide biosynthesis II (lysine-containing): 12, 9
- L-phenylalanine degradation II (anaerobic): 12, 4
- L-tyrosine degradation II: 12, 3
- 4-hydroxyphenylpyruvate biosynthesis: 12, 3
- L-tyrosine degradation IV (to 4-methylphenol): 12, 3
- L-tyrosine degradation I: 12, 3
- L-tyrosine biosynthesis I: 12, 3
- fluoroacetate and fluorothreonine biosynthesis: 12, 2
- bile acid 7alpha-dehydroxylation: 12, 6
- bile acid 7beta-dehydroxylation: 12, 5
- pyruvate fermentation to propanoate I: 11, 2
- incomplete reductive TCA cycle: 11, 2
- L-phenylalanine biosynthesis I: 11, 3
- UMP biosynthesis II: 11, 7
- Calvin-Benson-Bassham cycle: 11, 4
- L-leucine biosynthesis: 11, 5
- L-histidine biosynthesis: 11, 10
- mandelate degradation I: 11, 2
- 2,5-xylenol and 3,5-xylenol degradation: 11, 4
- guanosine nucleotides degradation III: 11, 1
- adenine and adenosine salvage V: 11, 1
- salinosporamide A biosynthesis: 11, 1
- purine deoxyribonucleosides degradation I: 11, 1
- purine ribonucleosides degradation: 11, 1
- adenosine nucleotides degradation II: 11, 1
- adenine salvage: 10, 3
- purine nucleobases degradation II (anaerobic): 10, 6
- reductive glycine pathway of autotrophic CO2 fixation: 10, 7
- L-glutamate degradation V (via hydroxyglutarate): 10, 7
- L-arginine biosynthesis II (acetyl cycle): 10, 15
- UDP-N-acetylmuramoyl-pentapeptide biosynthesis I (meso-diaminopimelate containing): 10, 9
- glyoxylate cycle: 10, 2
- formaldehyde assimilation I (serine pathway): 10, 7
- 4-oxopentanoate degradation: 10, 4
- m-cresol degradation: 10, 3
- bile acids 3-O-epimerization: 10, 2
- di-trans,poly-cis-undecaprenyl phosphate biosynthesis: 10, 2
- L-arginine biosynthesis I (via L-ornithine): 9, 15
- indole-3-acetate biosynthesis VI (bacteria): 9, 3
- L-tryptophan degradation IV (via indole-3-lactate): 9, 3
- UDP-N-acetyl-D-glucosamine biosynthesis I: 9, 3
- beta-alanine biosynthesis II: 9, 2
- L-isoleucine degradation I: 9, 3
- 1,3-dimethylbenzene degradation to 3-methylbenzoate: 9, 3
- 1,4-dimethylbenzene degradation to 4-methylbenzoate: 9, 3
- (R)- and (S)-3-hydroxybutanoate biosynthesis (engineered): 9, 1
- polyhydroxybutanoate biosynthesis: 9, 1
- methylerythritol phosphate pathway I: 9, 4
- methylerythritol phosphate pathway II: 9, 4
- pyruvate decarboxylation to acetyl CoA: 8, 2
- ammonia assimilation cycle III: 8, 5
- L-arginine biosynthesis III (via N-acetyl-L-citrulline): 8, 9
- L-glutamate degradation II: 8, 4
- peptidoglycan recycling I: 8, 6
- L-lysine biosynthesis III: 8, 7
- UMP biosynthesis I: 8, 6
- UMP biosynthesis III: 8, 7
- UDP-N-acetylmuramoyl-pentapeptide biosynthesis III (meso-diaminopimelate containing): 8, 7
- L-lysine biosynthesis V: 8, 3
- 3-chlorotoluene degradation II: 8, 3
- toluene degradation to benzoate: 8, 3
- ISOBILE-BIOSYN: 8, 2
- iso-bile acids biosynthesis I: 8, 2
- pyruvate fermentation to (R)-acetoin I: 7, 1
- pyruvate fermentation to (R)-acetoin II: 7, 1
- pyruvate fermentation to (S)-acetoin: 7, 1
- NAD phosphorylation and dephosphorylation: 7, 2
- guanine and guanosine salvage II: 7, 2
- glycine cleavage: 7, 1
- 2-oxoisovalerate decarboxylation to isobutanoyl-CoA: 7, 1
- 2-oxoglutarate decarboxylation to succinyl-CoA: 7, 1
- gallate degradation III (anaerobic): 7, 4
- L-glutamate degradation XI (reductive Stickland reaction): 7, 6
- L-asparagine biosynthesis III (tRNA-dependent): 7, 4
- L-aspartate degradation I: 7, 3
- L-aspartate biosynthesis: 7, 3
- sulfolactate degradation III: 7, 3
- (R)-cysteate degradation: 7, 3
- L-lysine biosynthesis I: 7, 8
- THRBIOSYN-GS: 7, 4
- L-ornithine degradation II (Stickland reaction): 7, 9
- L-cysteine degradation II: 7, 2
- S-(6-hydroxy-4-methylhexan-4-yl)-L-cysteinylglycine degradation: 7, 2
- folate polyglutamylation: 7, 3
- folate transformations I: 7, 3
- pyruvate fermentation to butanoate: 7, 4
- aerobic respiration I (cytochrome c): 7, 0
- succinate to cytochrome bo oxidase electron transfer: 7, 0
- NADH to fumarate electron transfer: 7, 0
- succinate to cytochrome bd oxidase electron transfer: 7, 0
- hydrogen to fumarate electron transfer: 7, 0
- glycerol-3-phosphate to fumarate electron transfer: 7, 0
- succinate to chytochrome c oxidase via cytochrome c6: 7, 0
- succinate to cytochrome c oxidase via plastocyanin: 7, 0
- succinate to plastoquinol oxidase: 7, 0
- (aminomethyl)phosphonate degradation: 6, 2
- glyphosate degradation III: 6, 2
- tetrapyrrole biosynthesis I (from glutamate): 6, 6
- S-adenosyl-L-methionine cycle II: 6, 2
- L-isoleucine biosynthesis V: 6, 4
- L-arginine degradation I (arginase pathway): 6, 1
- L-proline degradation I: 6, 1
- ethylene biosynthesis II (microbes): 6, 1
- sucrose degradation II (sucrose synthase): 6, 1
- L-threonine degradation I: 6, 2
- L-alanine degradation I: 6, 1
- ansatrienin biosynthesis: 6, 1
- PWY-8072: 6, 1
- L-lysine biosynthesis II: 6, 6
- L-lysine biosynthesis VI: 6, 6
- coenzyme B biosynthesis: 6, 1
- photorespiration II: 6, 4
- ethylene glycol biosynthesis (engineered): 6, 3
- pentose phosphate pathway (non-oxidative branch) II: 6, 1
- L-cysteine biosynthesis III (from L-homocysteine): 6, 2
- N10-formyl-tetrahydrofolate biosynthesis: 6, 2
- IMPSYN-HIGH-HCO3: 6, 4
- inosine-5'-phosphate biosynthesis I: 6, 4
- phosphopantothenate biosynthesis I: 6, 3
- D-phenylglycine degradation: 6, 2
- ethylene glycol degradation: 6, 2
- pinoresinol degradation: 6, 1
- acyl-[acyl-carrier protein] thioesterase pathway: 6, 4
- palmitoleate biosynthesis II (plants and bacteria): 6, 4
- bacterial bioluminescence: 6, 4
- mycobacterial sulfolipid biosynthesis: 6, 4
- phosphate acquisition: 5, 2
- adenosine ribonucleotides de novo biosynthesis: 5, 3
- urea cycle: 5, 10
- guadinomine B biosynthesis: 5, 6
- ARGDEGRAD-PWY2: 5, 11
- protocatechuate degradation I (meta-cleavage pathway): 5, 2
- lactate fermentation to acetate, CO2 and hydrogen (Desulfovibrionales): 5, 5
- L-glutamate biosynthesis I: 5, 3
- glutaminyl-tRNAgln biosynthesis via transamidation: 5, 2
- erythro-tetrahydrobiopterin biosynthesis I: 5, 1
- 6-hydroxymethyl-dihydropterin diphosphate biosynthesis I: 5, 1
- preQ0 biosynthesis: 5, 1
- threo-tetrahydrobiopterin biosynthesis: 5, 1
- 6-hydroxymethyl-dihydropterin diphosphate biosynthesis IV (Plasmodium): 5, 1
- tetrahydromonapterin biosynthesis: 5, 1
- ARGSYN-SUCC-PWY: 5, 5
- L-arginine biosynthesis IV (archaebacteria): 5, 10
- L-lysine degradation V: 5, 1
- vancomycin resistance II: 5, 1
- staphyloferrin A biosynthesis: 5, 1
- staphylopine biosynthesis: 5, 1
- PWY-8140: 5, 1
- S-methyl-5-thio-alpha-D-ribose 1-phosphate degradation II: 5, 3
- S-methyl-5-thio-alpha-D-ribose 1-phosphate degradation III: 5, 3
- L-methionine degradation II: 5, 2
- erythritol biosynthesis I: 5, 2
- chitin derivatives degradation: 5, 3
- L-cysteine biosynthesis I: 5, 2
- uracil degradation I (reductive): 5, 1
- thymine degradation: 5, 1
- LWP-GS: 5, 3
- diethylphosphate degradation: 5, 2
- sedoheptulose bisphosphate bypass: 5, 0
- L-leucine degradation I: 5, 5
- pyruvate fermentation to butanol II (engineered): 5, 2
- 4-nitrotoluene degradation I: 5, 2
- p-cymene degradation to p-cumate: 5, 2
- (-)-dehydrodiconiferyl alcohol degradation: 5, 2
- L-threonine degradation III (to methylglyoxal): 5, 2
- glutaryl-CoA degradation: 5, 4
- 2-carboxy-1,4-naphthoquinol biosynthesis: 5, 3
- thiazole component of thiamine diphosphate biosynthesis I: 5, 7
- THIAZOLE-SYN-GS1: 5, 7
- peptidoglycan maturation (meso-diaminopimelate containing): 5, 3
- superoxide radicals degradation: 4, 2
- PWY2: 4, 2
- poly(ribitol phosphate) wall teichoic acid biosynthesis I (B. subtilis): 4, 3
- poly(ribitol phosphate) wall teichoic acid biosynthesis II (S. aureus): 4, 3
- poly(3-O-beta-D-glucopyranosyl-N-acetylgalactosamine 1-phosphate) wall teichoic acid biosynthesis: 4, 3
- poly(glycerol phosphate) wall teichoic acid biosynthesis: 4, 3
- L-methionine degradation I (to L-homocysteine): 4, 2
- S-adenosyl-L-methionine salvage I: 4, 1
- PWY-6151-GS: 4, 1
- adenine and adenosine salvage II: 4, 1
- pyruvate fermentation to acetate II: 4, 2
- methylgallate degradation: 4, 1
- 2-aminoethylphosphonate degradation I: 4, 2
- L-threonine degradation IV: 4, 0
- L-lysine fermentation to acetate and butanoate: 4, 3
- ammonia assimilation cycle II: 4, 4
- L-aspartate degradation II (aerobic): 4, 3
- L-aspartate degradation III (anaerobic): 4, 3
- L-asparagine degradation I: 4, 1
- L-glutamine degradation I: 4, 1
- L-ornithine biosynthesis I: 4, 6
- D-galactose degradation I (Leloir pathway): 4, 3
- mycolyl-arabinogalactan-peptidoglycan complex biosynthesis: 4, 3
- purine nucleobases degradation I (anaerobic): 4, 3
- UDP-N-acetyl-alpha-D-mannosaminouronate biosynthesis: 4, 3
- L-homoserine biosynthesis: 4, 3
- dimethyl sulfide biosynthesis from methionine: 4, 2
- 4-aminobutanoate degradation III: 4, 1
- N-acetylglucosamine degradation I: 4, 2
- sucrose degradation IV (sucrose phosphorylase): 4, 0
- GDP-mannose biosynthesis: 4, 0
- sucrose degradation III (sucrose invertase): 4, 0
- starch biosynthesis: 4, 0
- 1,5-anhydrofructose degradation: 4, 0
- sucrose biosynthesis III: 4, 0
- formaldehyde oxidation I: 4, 0
- L-lysine degradation X: 4, 2
- L-lysine degradation I: 4, 2
- 2-methylcitrate cycle II: 4, 2
- acrylate degradation II: 4, 1
- 2-methylcitrate cycle I: 4, 2
- L-leucine degradation IV (Stickland reaction): 4, 4
- 4-hydroxymandelate degradation: 4, 2
- tetrahydrofolate biosynthesis: 4, 2
- tetrahydrofolate biosynthesis II: 4, 2
- FUCDEGRA-NP: 4, 1
- L-lactaldehyde degradation (anaerobic): 4, 1
- pyridoxal 5'-phosphate biosynthesis I: 4, 3
- thiamine salvage IV (yeast): 4, 4
- 4-coumarate degradation (anaerobic): 4, 5
- 4-coumarate degradation (aerobic): 4, 5
- trans-caffeate degradation (aerobic): 4, 5
- dTDP-L-rhamnose biosynthesis: 4, 3
- 4-nitrophenol degradation I: 4, 1
- 4-hydroxyacetophenone degradation: 4, 1
- 3-hydroxypropanoate cycle: 4, 3
- glyoxylate assimilation: 4, 3
- thiazole component of thiamine diphosphate biosynthesis II: 4, 6
- iso-bile acids biosynthesis II: 4, 2
- tetrapyrrole biosynthesis II (from glycine): 3, 3
- oleandomycin activation/inactivation: 3, 6
- UTP and CTP dephosphorylation II: 3, 2
- UTP and CTP dephosphorylation I: 3, 2
- ATP biosynthesis: 3, 1
- L-carnitine degradation III: 3, 2
- acetate and ATP formation from acetyl-CoA I: 3, 2
- tetracenomycin C biosynthesis: 3, 2
- curacin A biosynthesis: 3, 2
- cis-genanyl-CoA degradation: 3, 3
- PWY-8328: 3, 3
- acetate conversion to acetyl-CoA: 3, 3
- L-proline biosynthesis I: 3, 2
- L-glutamine biosynthesis I: 3, 2
- L-glutamate degradation IX (via 4-aminobutanoate): 3, 2
- UDP-alpha-D-galactose biosynthesis: 3, 2
- Salmonella enterica serotype O:54 O antigen biosynthesis: 3, 2
- Escherichia coli serotype O:85/Salmonella enterica serotype O:17 O antigen biosynthesis: 3, 2
- Escherichia coli serotype O:1B/Salmonella enterica serotype O:42 O antigen biosynthesis: 3, 2
- dipicolinate biosynthesis: 3, 3
- cylindrospermopsin biosynthesis: 3, 2
- L-homocysteine biosynthesis: 3, 2
- 1,2-dichloroethane degradation: 3, 1
- D-xylose degradation IV: 3, 3
- CMP-legionaminate biosynthesis I: 3, 2
- urea degradation I: 3, 3
- trehalose biosynthesis I: 3, 1
- glucosylglycerol biosynthesis: 3, 2
- putrescine degradation I: 3, 2
- putrescine degradation IV: 3, 2
- putrescine degradation V: 3, 2
- 2,4-dinitrotoluene degradation: 3, 1
- reductive acetyl coenzyme A pathway I (homoacetogenic bacteria): 3, 2
- formate assimilation into 5,10-methylenetetrahydrofolate: 3, 2
- glycine betaine degradation I: 3, 1
- glycine betaine degradation III: 3, 1
- type IV lipoteichoic acid biosynthesis (S. pneumoniae): 3, 2
- cell-surface glycoconjugate-linked phosphocholine biosynthesis: 3, 2
- phosphatidylcholine biosynthesis I: 3, 2
- 5-aminoimidazole ribonucleotide biosynthesis I: 3, 3
- 5-aminoimidazole ribonucleotide biosynthesis II: 3, 3
- pyrimidine ribonucleosides salvage III: 3, 2
- L-alanine biosynthesis I: 3, 1
- L-valine degradation III (oxidative Stickland reaction): 3, 1
- PWY-8184: 3, 1
- L-leucine degradation V (oxidative Stickland reaction): 3, 1
- L-citrulline degradation: 3, 9
- L-threonine biosynthesis: 3, 1
- L-serine biosynthesis I: 3, 2
- pyrimidine deoxyribonucleosides degradation: 3, 1
- Entner-Doudoroff shunt: 3, 2
- N-acetyl-D-galactosamine degradation: 3, 1
- D-galactosamine and N-acetyl-D-galactosamine degradation: 3, 1
- dTDP-D-desosamine biosynthesis: 3, 3
- dTDP-N-acetylthomosamine biosynthesis: 3, 2
- dTDP-3-acetamido-3,6-dideoxy-alpha-D-glucose biosynthesis: 3, 3
- dTDP-alpha-D-mycaminose biosynthesis: 3, 3
- 1,4-dichlorobenzene degradation: 3, 1
- gamma-hexachlorocyclohexane degradation: 3, 1
- resorcinol degradation: 3, 1
- pentachlorophenol degradation: 3, 1
- 4-nitrophenol degradation II: 3, 1
- 4-sulfocatechol degradation: 3, 1
- 3,5-dichlorocatechol degradation: 3, 1
- 4-chlorocatechol degradation: 3, 1
- 3-chlorocatechol degradation I (ortho): 3, 1
- 4,5-dichlorocatechol degradation: 3, 1
- 3,4,6-trichlorocatechol degradation: 3, 1
- chlorosalicylate degradation: 3, 1
- 2,4,6-trichlorophenol degradation: 3, 1
- 3-chlorocatechol degradation II (ortho): 3, 1
- 2,4,5-trichlorophenoxyacetate degradation: 3, 1
- 4-aminophenol degradation: 3, 1
- gamma-resorcylate degradation II: 3, 1
- gamma-resorcylate degradation I: 3, 1
- L-arginine degradation VIII (arginine oxidase pathway): 3, 2
- L-arginine degradation IX (arginine:pyruvate transaminase pathway): 3, 2
- siroheme biosynthesis: 3, 1
- factor 430 biosynthesis: 3, 1
- cob(II)yrinate a,c-diamide biosynthesis II (late cobalt incorporation): 3, 1
- cob(II)yrinate a,c-diamide biosynthesis I (early cobalt insertion): 3, 1
- coenzyme A biosynthesis I (prokaryotic): 3, 1
- L-selenocysteine biosynthesis I (bacteria): 3, 3
- 4-amino-2-methyl-5-diphosphomethylpyrimidine biosynthesis: 3, 2
- vanillin and vanillate degradation I: 3, 1
- vanillin and vanillate degradation II: 3, 1
- thioredoxin pathway: 3, 1
- biotin-carboxyl carrier protein assembly: 3, 3
- molybdopterin biosynthesis: 3, 5
- PPI-HYD: 2, 1
- pyruvate fermentation to acetoin III: 2, 1
- NA-F0F1ATPSYN: 2, 1
- PI-ABC-TRANS: 2, 3
- molybdenum cofactor biosynthesis: 2, 2
- arsenate detoxification I: 2, 3
- polyphosphate metabolism: 2, 1
- S-adenosyl-L-methionine biosynthesis: 2, 1
- lactate biosynthesis (archaea): 2, 1
- L-rhamnose degradation II: 2, 1
- L-lactaldehyde degradation (aerobic): 2, 1
- 2-hydroxypenta-2,4-dienoate degradation: 2, 0
- triethylamine degradation: 2, 0
- 2'-deoxy-alpha-D-ribose 1-phosphate degradation: 2, 0
- 2-deoxy-D-ribose degradation I: 2, 0
- sulfoacetaldehyde degradation IV: 2, 0
- sulfoacetaldehyde degradation I: 2, 2
- sulfolactate degradation II: 2, 2
- L-alanine degradation II (to D-lactate): 2, 2
- L-glutamate biosynthesis II: 2, 2
- 4-aminobutanoate degradation V: 2, 2
- L-glutamate degradation X: 2, 2
- PWY-8189: 2, 2
- L-arabinose degradation III: 2, 3
- D-xylose degradation V: 2, 3
- UDP-alpha-D-glucose biosynthesis I: 2, 1
- type I lipoteichoic acid biosynthesis (S. aureus): 2, 1
- glycine degradation (Stickland reaction): 2, 1
- ectoine biosynthesis: 2, 2
- spermidine biosynthesis II: 2, 2
- PWY-6559-2: 2, 2
- norspermidine biosynthesis: 2, 2
- grixazone biosynthesis: 2, 2
- L-methionine biosynthesis IV: 2, 2
- cremeomycin biosynthesis: 2, 2
- L-asparagine biosynthesis I: 2, 2
- PWY-8187: 2, 8
- pyruvate fermentation to lactate: 2, 1
- 4-hydroxyphenylacetate degradation: 2, 1
- glycine biosynthesis IV: 2, 0
- CDP-diacylglycerol biosynthesis I: 2, 1
- CDP-diacylglycerol biosynthesis III: 2, 1
- CDP-diacylglycerol biosynthesis II: 2, 1
- glycine biosynthesis I: 2, 1
- anthranilate degradation III (anaerobic): 2, 2
- anthranilate degradation II (aerobic): 2, 2
- 2-heptyl-3-hydroxy-4(1H)-quinolone biosynthesis: 2, 2
- 4-hydroxy-2(1H)-quinolone biosynthesis: 2, 2
- aurachin RE biosynthesis: 2, 2
- aurachin A, B, C and D biosynthesis: 2, 2
- PRPP biosynthesis: 2, 1
- GAPDHSYNEC-RXN-PWY: 2, 1
- pyrimidine ribonucleosides salvage II: 2, 2
- L-arginine degradation IV (arginine decarboxylase/agmatine deiminase pathway): 2, 4
- putrescine biosynthesis II: 2, 4
- formaldehyde oxidation VII (THF pathway): 2, 1
- D-arabinose degradation I: 2, 1
- chorismate biosynthesis from 3-dehydroquinate: 2, 2
- NAD salvage pathway I (PNC VI cycle): 2, 1
- L-rhamnose degradation I: 2, 1
- 3-dehydroquinate biosynthesis I: 2, 2
- choline biosynthesis III: 2, 2
- L-carnitine degradation I: 2, 8
- N-acetylneuraminate and N-acetylmannosamine degradation I: 2, 1
- coumarins biosynthesis (engineered): 2, 4
- dTDP-D-forosamine biosynthesis: 2, 2
- dTDP-3-acetamido-alpha-D-fucose biosynthesis: 2, 2
- dTDP-D-olivose, dTDP-D-oliose and dTDP-D-mycarose biosynthesis: 2, 2
- dTDP-L-olivose biosynthesis: 2, 2
- dTDP-L-mycarose biosynthesis: 2, 2
- dTDP-L-megosamine biosynthesis: 2, 2
- dTDP-4-O-demethyl-beta-L-noviose biosynthesis: 2, 2
- dTDP-D-beta-fucofuranose biosynthesis: 2, 2
- dTDP-N-acetylviosamine biosynthesis: 2, 2
- dTDP-6-deoxy-alpha-D-allose biosynthesis: 2, 2
- dTDP-beta-L-4-epi-vancosamine biosynthesis: 2, 2
- dTDP-beta-L-digitoxose biosynthesis: 2, 2
- dTDP-D-ravidosamine and dTDP-4-acetyl-D-ravidosamine biosynthesis: 2, 2
- dTDP-L-daunosamine biosynthesis: 2, 2
- dTDP-sibirosamine biosynthesis: 2, 2
- glycerol degradation III: 2, 1
- phenylacetate degradation II (anaerobic): 2, 6
- glycine betaine biosynthesis I (Gram-negative bacteria): 2, 1
- choline degradation I: 2, 1
- glycine betaine biosynthesis II (Gram-positive bacteria): 2, 1
- 1,2-propanediol biosynthesis from lactate (engineered): 2, 2
- nicotinate degradation III: 2, 2
- hydroxymethylpyrimidine salvage: 2, 1
- 4-nitrotoluene degradation II: 2, 1
- 4-chloronitrobenzene degradation: 2, 1
- 2-amino-3-carboxymuconate semialdehyde degradation to 2-hydroxypentadienoate: 2, 1
- 2-aminophenol degradation: 2, 1
- S-methyl-5-thio-alpha-D-ribose 1-phosphate degradation I: 2, 1
- 5'-deoxyadenosine degradation I: 2, 1
- 5'-deoxyadenosine degradation II: 2, 1
- conversion of succinate to propanoate: 2, 2
- benzoyl-CoA degradation III (anaerobic): 2, 2
- mycothiol oxidation: 2, 1
- candicidin biosynthesis: 2, 1
- mupirocin biosynthesis: 2, 7
- polymyxin resistance: 2, 2
- [2Fe-2S] iron-sulfur cluster biosynthesis: 2, 4
- tRNA-uridine 2-thiolation and selenation (bacteria): 2, 4
- bis(guanylyl molybdopterin) cofactor sulfurylation: 2, 4
- cytidylyl molybdenum cofactor sulfurylation: 2, 4
- L-alanine biosynthesis III: 2, 4
- glycolate and glyoxylate degradation I: 1, 1
- dipyrromethane cofactor biosynthesis: 1, 1
- EXC-STARCH-N27: 1, 1
- arsenate detoxification III (mycothiol): 1, 1
- arsenate detoxification II: 1, 1
- roxarsone degradation I: 1, 1
- PWY-8421: 1, 1
- PWY-8422: 1, 1
- PWY-8423: 1, 1
- PWY2B4Q-9: 1, 1
- NAD salvage pathway III (to nicotinamide riboside): 1, 1
- methylglyoxal degradation VII: 1, 1
- L-malate degradation II: 1, 1
- L-glutamate degradation I: 1, 1
- ethene biosynthesis IV (engineered): 1, 1
- L-glutamine degradation II: 1, 2
- L-glutamate biosynthesis III: 1, 2
- 5-oxo-L-proline metabolism: 1, 2
- L-alanine biosynthesis II: 1, 1
- trans-4-hydroxy-L-proline degradation II: 1, 2
- D-galacturonate degradation II: 1, 2
- D-galactarate degradation II: 1, 2
- D-glucarate degradation II: 1, 2
- D-glucuronate degradation II: 1, 2
- L-lyxonate degradation: 1, 2
- oxalate degradation IV: 1, 5
- heme b biosynthesis I (aerobic): 1, 1
- heme b biosynthesis V (aerobic): 1, 1
- heme b biosynthesis II (oxygen-independent): 1, 1
- CO2 fixation into oxaloacetate (anaplerotic): 1, 1
- glycine biosynthesis III: 1, 3
- CMP-N-acetylneuraminate biosynthesis II (bacteria): 1, 2
- UDP-N-acetyl-D-galactosamine biosynthesis I: 1, 2
- teichuronic acid biosynthesis (B. subtilis 168): 1, 2
- UDP-2,3-diacetamido-2,3-dideoxy-alpha-D-mannuronate biosynthesis: 1, 2
- UDP-N-acetyl-alpha-D-galactosaminuronate biosynthesis: 1, 2
- L-asparagine biosynthesis II: 1, 2
- PWY-8402: 1, 1
- beta-alanine biosynthesis III: 1, 1
- PWY-8419: 1, 1
- formate oxidation to CO2: 1, 1
- oxalate degradation III: 1, 1
- oxalate degradation VI: 1, 1
- PWY4: 1, 2
- formaldehyde oxidation IV (thiol-independent): 1, 1
- INDOLE-SALVAGE-PWY: 1, 1
- L-homophenylalanine biosynthesis: 1, 3
- 4-aminobutanoate degradation I: 1, 1
- N-methylpyrrolidone degradation: 1, 1
- nicotine degradation I (pyridine pathway): 1, 1
- 4-aminobutanoate degradation II: 1, 1
- nicotine degradation II (pyrrolidine pathway): 1, 1
- jadomycin biosynthesis: 1, 4
- glycerol degradation I: 1, 1
- L-cysteine degradation III: 1, 3
- pyrimidine nucleobases salvage I: 1, 2
- prenylated FMNH2 biosynthesis: 1, 2
- cytidine-5'-diphosphate-glycerol biosynthesis: 1, 2
- L-histidine degradation IV: 1, 1
- imidazole-lactate degradation: 1, 1
- histamine biosynthesis: 1, 1
- 4-methylphenol degradation to protocatechuate: 1, 2
- benzoate degradation II (aerobic and anaerobic): 1, 2
- aminopropanol phosphate biosynthesis II: 1, 1
- L-threonine degradation II: 1, 1
- UDP-beta-L-arabinose biosynthesis I (from UDP-alpha-D-xylose): 1, 1
- acinetobactin biosynthesis: 1, 2
- anguibactin biosynthesis: 1, 2
- vanchrobactin biosynthesis: 1, 2
- myxochelin A and B biosynthesis: 1, 2
- methylamine degradation II: 1, 1
- tetrahydrofolate salvage from 5,10-methenyltetrahydrofolate: 1, 1
- taurine biosynthesis I: 1, 2
- L-tyrosine biosynthesis II: 1, 3
- L-phenylalanine biosynthesis II: 1, 3
- L-tyrosine biosynthesis III: 1, 3
- pentose phosphate pathway (non-oxidative branch): 1, 1
- creatinine degradation I: 1, 1
- thiamine diphosphate biosynthesis III (Staphylococcus): 1, 2
- ferulate degradation: 1, 4
- trans-cinnamoyl-CoA biosynthesis: 1, 2
- L-lysine degradation IV: 1, 1
- D-xylose degradation VI: 1, 1
- pyrimidine ribonucleosides degradation: 1, 1
- L-arabinose degradation V: 1, 1
- phenylethylamine degradation II: 1, 1
- styrene degradation: 1, 1
- phenylethanol degradation: 1, 1
- catechol degradation to 2-hydroxypentadienoate II: 1, 1
- protocatechuate degradation III (para-cleavage pathway): 1, 1
- 4-amino-3-hydroxybenzoate degradation: 1, 1
- 2,3-dihydroxybenzoate degradation: 1, 1
- phenylmercury acetate degradation: 1, 1
- naphthalene degradation (aerobic): 1, 1
- carbaryl degradation: 1, 1
- D-galactonate degradation: 1, 1
- acrylate degradation: 1, 0
- propanoyl-CoA degradation II: 1, 0
- L-cysteine biosynthesis VII (from S-sulfo-L-cysteine): 1, 1
- creatinine degradation II: 1, 2
- galactitol degradation: 1, 0
- lactose and galactose degradation I: 1, 0
- fructose degradation: 1, 0
- 2-aminoethylphosphonate degradation II: 1, 1
- 2-aminoethylphosphonate biosynthesis: 1, 1
- L-arginine degradation II (AST pathway): 1, 1
- (5R)-carbapenem carboxylate biosynthesis: 1, 1
- proline to cytochrome bo oxidase electron transfer: 1, 1
- cyclohexanol degradation: 1, 1
- nylon-6 oligomer degradation: 1, 1
- ethylbenzene degradation (anaerobic): 1, 2
- clavulanate biosynthesis: 1, 1
- PYR-TO-BUT-NADPH: 1, 1
- cyanate degradation: 1, 0
- cyanuric acid degradation II: 1, 0
- cyanuric acid degradation I: 1, 0
- uracil degradation III: 1, 0
- putrescine degradation II: 1, 1
- pyridoxal 5'-phosphate biosynthesis II: 1, 2
- bryostatin biosynthesis: 1, 7
- pederin biosynthesis: 1, 7
- PWY-8438: 1, 7
- mycobactin biosynthesis: 1, 7
- reductive monocarboxylic acid cycle: 1, 1
- pyruvate fermentation to acetone: 1, 1
- isopropanol biosynthesis (engineered): 1, 1
- PWY-8275: 1, 1
- PYR-ACCOA-FROX: 1, 1
- very long chain fatty acid biosynthesis I: 1, 0
- queuosine biosynthesis: 1, 1
- queuosine biosynthesis II (queuine salvage): 1, 1
- queuosine biosynthesis III (queuosine salvage): 1, 1
- beta myrcene degradation: 1, 1
- creatinine degradation III: 1, 1
- taurine biosynthesis II: 1, 1
- 4-toluenecarboxylate degradation: 1, 5
- citrate lyase activation: 1, 5
- citrate degradation: 1, 5
- phenazine-1-carboxylate biosynthesis: 1, 1
- validamycin biosynthesis: 1, 1
- L-rhamnose degradation III: 1, 1
- indolmycin biosynthesis: 1, 1
- 2-methylpropene degradation: 1, 1
- methyl tert-butyl ether degradation: 1, 1
- D-threitol degradation: 1, 1
- L-threitol degradation: 1, 1
- erythritol degradation II: 1, 1
- erythritol degradation I: 1, 1
- D-apionate degradation II (RLP decarboxylase): 1, 1
- D-apionate degradation I (xylose isomerase family decarboxylase): 1, 1
- diazepinomicin biosynthesis: 1, 1
- L-ascorbate biosynthesis VI (engineered pathway): 1, 1
- D-galacturonate degradation I: 1, 1
- 4-deoxy-L-threo-hex-4-enopyranuronate degradation: 1, 1
- D-fructuronate degradation: 1, 1
- D-glucosaminate degradation: 1, 1
- 3,6-anhydro-alpha-L-galactopyranose degradation: 1, 1
- dimethyl sulfoxide degradation: 1, 14
- 5,6-dimethylbenzimidazole biosynthesis II (anaerobic): 1, 1
- PWY-8095: 1, 1
- PWY-8096: 1, 1
- PWY-8097: 1, 1
- PWY-8431: 1, 0
- D-serine degradation: 1, 0
- L-serine degradation: 1, 0
- L-tryptophan degradation II (via pyruvate): 1, 0
- succinate fermentation to butanoate: 1, 1
- NADP-RED-FD-NADH: 1, 1
- pyruvate fermentation to propanoate II (acrylate pathway): 1, 1
- NA-TRANSLOCATING-RNF: 1, 3

Biomass reaction Bacterial Gram-positive biomass reaction: 36.5027 H2O + 0.00443444 TPP + 41.3099 ATP + 0.00443444 NADP + 0.00443444 NAD + 0.0434227 UTP + 0.131708 L-Methionine + 0.00443444 S-Adenosyl-L-methionine + 0.00443444 CoA + 0.302882 L-Glutamate + 0.302882 L-Glutamine + 0.310489 L-Alanine + 0.00729445 Fe2+ + 0.00443444 Heme + 0.065235 GTP + 0.172124 L-Aspartate + 0.475006 Glycine + 0.37563 L-Lysine + 0.172124 L-Asparagine + 0.00443444 Riboflavin + 0.224427 L-Arginine + 0.0401912 CTP + 0.25153 L-Serine + 0.063239 L-Tryptophan + 0.204457 L-Phenylalanine + 0.128855 L-Tyrosine + 0.216819 L-Threonine + 0.0660919 L-Cysteine + 0.00443444 FAD + 0.00443444 Tetrahydrofolate + 0.00443444 10-Formyltetrahydrofolate + 0.403208 L-Leucine + 0.0142772 dATP + 0.00443444 Putrescine + 0.0950963 L-Histidine + 0.357086 L-Valine + 0.0277901 dGTP + 0.0142772 TTP + 0.313818 L-Isoleucine + 0.0277901 dCTP + 0.00189232 Bactoprenyl diphosphate + 0.00443444 Pyridoxal phosphate + 0.00729445 Mn2+ + 0.00729445 Zn2+ + 0.186864 L-Proline + 0.00729445 Co2+ + 0.00729445 fe3 + 0.00443444 ACP + 0.00729445 Ca2+ + 0.00729445 Cu2+ + 0.00729445 K+ + 0.00729445 Sulfate + 0.00443444 GSH + 0.00443444 Menaquinone 8 + 0.00443444 2-Demethylmenaquinone 8 + 0.00729445 Mg + 0.00729445 Cl- + 0.00443444 Spermidine + 0.00443444 5-Methyltetrahydrofolate + 0.00443444 Calomide + 0.00443444 Siroheme + 0.00868943 Phosphatidylglycerol dioctadecanoyl + 0.00868943 Stearoylcardiolipin (B. subtilis) + 0.00868943 Diisoheptadecanoylphosphatidylglycerol + 0.00868943 Isoheptadecanoylcardiolipin (B. subtilis) + 0.00868943 Dianteisoheptadecanoylphosphatidylglycerol + 0.00868943 Anteisoheptadecanoylcardiolipin (B. subtilis) + 0.00868943 phosphatidylethanolamine dioctadecanoyl + 0.00868943 Dianteisoheptadecanoylphosphatidylethanolamine + 0.00868943 Diisoheptadecanoylphosphatidylethanolamine + 0.00189232 tcam + 0.00189232 Peptidoglycan polymer (n subunits) + 0.00189232 glycerol teichoic acid (n=45), linked, unsubstituted + 0.00189232 glycerol teichoic acid (n=45), linked, D-ala substituted + 0.00189232 glycerol teichoic acid (n=45), linked, glucose substituted + 0.00189232 Stearoyllipoteichoic acid (n=24), linked, unsubstituted + 0.00189232 Isoheptadecanoyllipoteichoic acid (n=24), linked, unsubstituted + 0.00189232 Anteisoheptadecanoyllipoteichoic acid (n=24), linked, unsubstituted + 0.00189232 Stearoyllipoteichoic acid (n=24), linked, glucose substituted + 0.00189232 Isoheptadecanoyllipoteichoic acid (n=24), linked, glucose substituted + 0.00189232 Anteisoheptadecanoyllipoteichoic acid (n=24), linked, glucose substituted + 0.00189232 Stearoyllipoteichoic acid (n=24), linked, N-acetyl-D-glucosamine + 0.00189232 Isoheptadecanoyllipoteichoic acid (n=24), linked, N-acetyl-D-glucosamine + 0.00189232 Anteisoheptadecanoyllipoteichoic acid (n=24), linked, N-acetyl-D-glucosamine + 0.00189232 Stearoyllipoteichoic acid (n=24), linked, D-alanine substituted + 0.00189232 Isoheptadecanoyllipoteichoic acid (n=24), linked, D-alanine substituted + 0.00189232 Anteisoheptadecanoyllipoteichoic acid (n=24), linked, D-alanine substituted => 0.285899 PPi + 41.2497 Phosphate + 41.257 H+ + 41.257 ADP + 0.00443444 apo-ACP + 0.00443444 Dimethylbenzimidazole + 0.00443444 Cobinamide + 0.00756929 Peptidoglycan polymer (n-1 subunits) + Biomass